One subsystem of EMBL GEMs Variovorax paradoxus EPS, a genome-scale metabolic model of Variovorax paradoxus EPS: 13 reactions and 12 genes.
The model file names no subsystems; reactions are grouped by the subsystem or pathway that their identifiers have in BiGG, VMH, KEGG or MetaCyc, so a group may be only a fragment of its pathway.

1. Sedoheptulose 1,7-bisphosphate D-glyceraldehyde-3-phosphate-lyase, EC 4.1.2.13
   Sedoheptulose 1,7-bisphosphate ⇌ Dihydroxyacetone phosphate + D-Erythrose 4-phosphate  (cytosol)
   Genes: WP_013544161.1

2. Transaldolase, EC 2.2.1.2
   Glyceraldehyde 3-phosphate + Sedoheptulose 7-phosphate ⇌ D-Erythrose 4-phosphate + D-Fructose 6-phosphate  (cytosol)
   Genes: WP_013539649.1 or WP_013539660.1

3. Transketolase, EC 2.2.1.1
   D-Erythrose 4-phosphate + D-Xylulose 5-phosphate ⇌ D-Fructose 6-phosphate + Glyceraldehyde 3-phosphate  (cytosol)
   Genes: WP_013544318.1

4. Transketolase, EC 2.2.1.1
   Alpha-D-Ribose 5-phosphate + D-Xylulose 5-phosphate ⇌ Glyceraldehyde 3-phosphate + Sedoheptulose 7-phosphate  (cytosol)
   Genes: WP_013544318.1

5. Glucose 6-phosphate dehydrogenase, EC 1.1.1.49
   D-Glucose 6-phosphate + Nicotinamide adenine dinucleotide phosphate ⇌ 6-phospho-D-glucono-1,5-lactone + H+ + Nicotinamide adenine dinucleotide phosphate - reduced  (cytosol)
   Genes: WP_013539643.1

6. 6-phosphogluconolactonase, EC 3.1.1.31
   6-phospho-D-glucono-1,5-lactone + H2O → 6-Phospho-D-gluconate + H+  (cytosol)
   Genes: WP_013540338.1

7. 6-phosphogluconate dehydratase, EC 4.2.1.12
   6-Phospho-D-gluconate → 2-Dehydro-3-deoxy-D-gluconate 6-phosphate + H2O  (cytosol)
   Genes: WP_013542664.1

8. 2-dehydro-3-deoxy-phosphogluconate aldolase, EC 4.1.2.55
   2-Dehydro-3-deoxy-D-gluconate 6-phosphate → Glyceraldehyde 3-phosphate + Pyruvate  (cytosol)
   Genes: WP_013542663.1

9. Phosphogluconate dehydrogenase, EC 1.1.1.44
   6-Phospho-D-gluconate + Nicotinamide adenine dinucleotide phosphate → CO2 + Nicotinamide adenine dinucleotide phosphate - reduced + D-Ribulose 5-phosphate  (cytosol)
   Genes: WP_013540309.1

10. Ribulose 5-phosphate 3-epimerase, EC 5.1.3.1
   D-Ribulose 5-phosphate ⇌ D-Xylulose 5-phosphate  (cytosol)
   Genes: WP_013538995.1

11. Ribose-5-phosphate isomerase, EC 5.3.1.6
   Alpha-D-Ribose 5-phosphate ⇌ D-Ribulose 5-phosphate  (cytosol)
   Genes: WP_013542145.1

12. Glucose 6 phosphate isomerase, EC 5.3.1.9
   D-Glucose 6-phosphate ⇌ Beta D glucose 6 phosphate  (cytosol)
   Genes: WP_013539650.1

13. Beta-D-Glucose-6-phosphate NADP+ 1-oxoreductase, EC 1.1.1.49
   Nicotinamide adenine dinucleotide phosphate + Beta D glucose 6 phosphate → 6-phospho-D-glucono-1,5-lactone + H+ + Nicotinamide adenine dinucleotide phosphate - reduced  (cytosol)
   Genes: WP_013539643.1

Genes: WP_013542663.1, WP_013542664.1, WP_013544161.1, WP_013539643.1, WP_013539650.1, WP_013540309.1, WP_013540338.1, WP_013538995.1, WP_013542145.1, WP_013539649.1, WP_013539660.1, WP_013544318.1

Subsystem: Pentose phosphate pathway